One subsystem of R_bromii_L263 (cumbof/muODE), a genome-scale metabolic model of an organism or community that the file does not name: 15 reactions and 3 genes.

1. acetyl-CoA:oxaloacetate C-acetyltransferase (thioester-hydrolysing), EC 2.3.3.3, 2.3.3.16, 2.3.3.1
   H2O + Acetyl-CoA + Oxaloacetate => H+ + CoA + Citrate  (cytosol)
   Genes: NZ_DS480326_1_124

2. citrate hydroxymutase, EC 4.2.1.3
   Citrate <=> Isocitrate  (cytosol)
   Genes: NZ_DS480326_1_41

3. Isocitrate:NADP+ oxidoreductase (decarboxylating), EC 1.1.1.42
   NADP + Isocitrate => CO2 + NADPH + 2-Oxoglutarate  (cytosol)
   Genes: NZ_DS480318_1_137

4. Isocitrate:NADP+ oxidoreductase (decarboxylating), EC 1.1.1.42
   NADP + Isocitrate <=> H+ + NADPH + Oxalosuccinate  (cytosol)
   Genes: NZ_DS480318_1_137

5. oxalosuccinate carboxy-lyase (2-oxoglutarate-forming), EC 1.1.1.42
   H+ + Oxalosuccinate => CO2 + 2-Oxoglutarate  (cytosol)
   Genes: NZ_DS480318_1_137

6. Isocitrate:NADP+ oxidoreductase, EC 1.1.1.42
   NADP + D-threo-Isocitric acid <=> H+ + NADPH + Oxalosuccinate  (cytosol)
   Genes: NZ_DS480318_1_137

7. Isocitrate:NADP+ oxidoreductase, EC 1.1.1.42
   NADP + D-erythro-Isocitric acid <=> H+ + NADPH + Oxalosuccinate  (cytosol)
   Genes: NZ_DS480318_1_137

8. isocitrate hydro-lyase (cis-aconitate-forming), EC 4.2.1.3
   Isocitrate <=> H2O + cis-Aconitate  (cytosol)
   Genes: NZ_DS480326_1_41

9. citrate hydro-lyase (cis-aconitate-forming), EC 4.2.1.3
   Citrate <=> H2O + cis-Aconitate  (cytosol)
   Genes: NZ_DS480326_1_41

10. isocitrate hydro-lyase (cis-aconitate-forming), EC 4.2.1.3
   D-threo-Isocitric acid <=> H2O + cis-Aconitate  (cytosol)
   Genes: NZ_DS480326_1_41

11. isocitrate hydro-lyase (cis-aconitate-forming), EC 4.2.1.3
   D-erythro-Isocitric acid <=> H2O + cis-Aconitate  (cytosol)
   Genes: NZ_DS480326_1_41

12. citrate hydroxymutase, EC 4.2.1.3
   Citrate <=> D-threo-Isocitric acid  (cytosol)
   Genes: NZ_DS480326_1_41

13. Isocitrate:NADP+ oxidoreductase (decarboxylating), EC 1.1.1.42
   NADP + D-threo-Isocitric acid => CO2 + NADPH + 2-Oxoglutarate  (cytosol)
   Genes: NZ_DS480318_1_137

14. citrate hydroxymutase, EC 4.2.1.3
   Citrate <=> D-erythro-Isocitric acid  (cytosol)
   Genes: NZ_DS480326_1_41

15. Isocitrate:NADP+ oxidoreductase (decarboxylating), EC 1.1.1.42
   NADP + D-erythro-Isocitric acid => CO2 + NADPH + 2-Oxoglutarate  (cytosol)
   Genes: NZ_DS480318_1_137

Subsystem: TCA cycle V (2-oxoglutarate synthase)